Path2Models BMID000000140485: Glycolysis / Gluconeogenesis
Organism: Atopobium parvulum (strain ATCC 33793 / DSM 20469 / JCM 10300 / VPI 0546)
36 reactions and 40 genes.
The model assigns no subsystems; reactions are grouped by the KEGG pathway of their KEGG reaction, so a group may be only a fragment of its pathway. Arrows are two-way because the pipeline did not curate directions.

1. D-fructose-1,6-bisphosphate D-glyceraldehyde-3-phosphate-lyase (glycerone-phosphate-forming), EC 4.1.2.13
   D-fructofuranose 1,6-bisphosphate(4-) <=> D-glyceraldehyde 3-phosphate + glycerone phosphate  (intracellular)
   Genes: fba or MetaCyc_GH57_407_MONOMER or MetaCyc_GH57_1105_MONOMER

2. D-glyceraldehyde-3-phosphate:NAD+ oxidoreductase (phosphorylating), EC 1.2.1.12, 1.2.1.13, 1.2.1.59
   H(+) + NADH(2-) + 3-phosphonato-D-glyceroyl phosphate(4-) <=> D-glyceraldehyde 3-phosphate + NAD(+) + phosphate  (intracellular)
   Genes: gap or MetaCyc_GH57_957_MONOMER

3. D-glyceraldehyde-3-phosphate aldose-ketose-isomerase, EC 5.3.1.1
   glycerone phosphate <=> D-glyceraldehyde 3-phosphate  (intracellular)
   Genes: tpiA or MetaCyc_GH57_955_MONOMER

4. D-glyceraldehyde-3-phosphate:NADP+ oxidoreductase (phosphorylating), EC 1.2.1.13, 1.2.1.59
   H(+) + 3-phosphonato-D-glyceroyl phosphate(4-) + NADPH <=> NADP(+) + D-glyceraldehyde 3-phosphate + phosphate  (intracellular)
   Genes: gap

5. Ethanol:NADP+ oxidoreductase, EC 1.1.1.1, 1.1.1.184, 1.1.1.191, 1.1.1.2, 1.1.1.21, 1.1.1.215, 1.1.1.263, 1.1.1.265, 1.1.1.283, 1.1.1.71, 1.1.1.72, 1.1.1.79, 1.1.1.91
   H(+) + NADPH + acetaldehyde <=> ethanol + NADP(+)  (intracellular)
   Genes: adhE

6. ethanol:NAD+ oxidoreductase, EC 1.1.1.1, 1.1.1.6, 1.1.1.71, 1.1.1.78
   H(+) + NADH(2-) + acetaldehyde <=> ethanol + NAD(+)  (intracellular)
   Genes: adhE or MetaCyc_GH57_651_MONOMER

7. ethanol:cytochrome c oxidoreductase, EC 1.1.2.8
   2 H(+) + 2 ferrocytochrome c + acetaldehyde <=> 2 ferricytochrome c + ethanol  (intracellular)
   Genes: adhE

8. ethanol:cytochrome c oxidoreductase, EC 1.1.2.7
   2 H(+) + 2 a reduced cytochrome cL + acetaldehyde <=> ethanol + 2 Cytochrome cL  (intracellular)
   Genes: adhE

9. (S)-Lactate:NAD+ oxidoreductase, EC 1.1.1.27
   H(+) + NADH(2-) + pyruvate <=> (S)-lactate + NAD(+)  (intracellular)
   Genes: APAR_RS00300 or MetaCyc_GH57_58_MONOMER

10. ATP:D-fructose-6-phosphate 1-phosphotransferase, EC 2.7.1.11
   H(+) + D-fructofuranose 1,6-bisphosphate(4-) + ADP <=> ATP + beta-D-fructofuranose 6-phosphate(2-)  (intracellular)
   Genes: APAR_RS01845 or APAR_RS01850 or MetaCyc_GH57_367_MONOMER or MetaCyc_GH57_368_MONOMER

11. alpha-D-Glucose 6-phosphate ketol-isomerase, EC 5.3.1.9
   beta-D-fructofuranose 6-phosphate(2-) <=> alpha-D-glucose 6-phosphate(2-)  (intracellular)
   Genes: pgi or MetaCyc_GH57_1365_MONOMER

12. alpha-D-Glucose 1-phosphate 1,6-phosphomutase, EC 5.4.2.10, 5.4.2.2, 5.4.2.5, 5.4.2.6, 5.4.2.8
   alpha-D-glucose 6-phosphate(2-) <=> alpha-D-glucose 1-phosphate(2-)  (intracellular)
   Genes: APAR_RS05205 or MetaCyc_GH57_1047_MONOMER or MetaCyc_GH57_1338_MONOMER

13. alpha-D-Glucose 6-phosphate ketol-isomerase, EC 5.1.3.15, 5.3.1.9
   alpha-D-glucose 6-phosphate(2-) <=> beta-D-glucose 6-phosphate(2-)  (intracellular)
   Genes: pgi

14. D-glucose-6-phosphate aldose-ketose-isomerase, EC 5.3.1.9
   beta-D-fructofuranose 6-phosphate(2-) <=> beta-D-glucose 6-phosphate(2-)  (intracellular)
   Genes: pgi or MetaCyc_GH57_1365_MONOMER

15. ATP:beta-D-glucose 6-phosphotransferase, EC 2.7.1.1, 2.7.1.2
   H(+) + beta-D-glucose 6-phosphate(2-) + ADP <=> beta-D-glucose + ATP  (intracellular)
   Genes: APAR_RS01655 or APAR_RS04775 or MetaCyc_GH57_330_MONOMER

16. D-glucose 1-epimerase, EC 5.1.3.3
   beta-D-glucose <=> alpha-D-glucose  (intracellular)
   Genes: APAR_RS04200 or MetaCyc_GH57_667_MONOMER or MetaCyc_GH57_845_MONOMER

17. ATP:alpha-D-glucose 6-phosphotransferase, EC 2.7.1.1, 2.7.1.2
   H(+) + alpha-D-glucose 6-phosphate(2-) + ADP <=> ATP + alpha-D-glucose  (intracellular)
   Genes: APAR_RS01655 or APAR_RS04775

18. alpha-D-Glucose 6-phosphate phosphohydrolase, EC 3.1.3.9
   H2O + alpha-D-glucose 6-phosphate(2-) <=> phosphate + alpha-D-glucose  (intracellular)
   Genes: APAR_RS01655 or APAR_RS04775

19. Polyphosphate:D-glucose 6-phosphotransferase, EC 2.7.1.63
   an oligophosphate + alpha-D-glucose <=> an oligophosphate + alpha-D-glucose 6-phosphate(2-)  (intracellular)
   Genes: APAR_RS01655 or APAR_RS04775

20. Polyphosphate:D-glucose 6-phosphotransferase, EC 2.7.1.63
   beta-D-glucose + an oligophosphate <=> an oligophosphate + beta-D-glucose 6-phosphate(2-)  (intracellular)
   Genes: APAR_RS01655 or APAR_RS04775

21. Arbutin 6-phosphate glucohydrolase, EC 3.2.1.86
   H2O + arbutin 6-phosphate <=> hydroquinone + beta-D-glucose 6-phosphate(2-)  (intracellular)
   Genes: APAR_RS00425

22. Salicin 6-phosphate glucohydrolase, EC 3.2.1.86
   H2O + salicin-6-phosphate <=> salicyl alcohol + beta-D-glucose 6-phosphate(2-)  (intracellular)
   Genes: APAR_RS00425

23. ADP:D-glucose 6-phosphotransferase, EC 2.7.1.147
   H(+) + AMP + beta-D-glucose 6-phosphate(2-) <=> beta-D-glucose + ADP  (intracellular)
   Genes: APAR_RS01655 or APAR_RS04775

24. ADP:D-glucose 6-phosphotransferase, EC 2.7.1.147
   H(+) + AMP + alpha-D-glucose 6-phosphate(2-) <=> ADP + alpha-D-glucose  (intracellular)
   Genes: APAR_RS01655 or APAR_RS04775

25. D-Fructose-1,6-bisphosphate 1-phosphohydrolase, EC 3.1.3.11
   H2O + D-fructofuranose 1,6-bisphosphate(4-) <=> beta-D-fructofuranose 6-phosphate(2-) + phosphate  (intracellular)
   Genes: APAR_RS01845 or APAR_RS01850

26. ADP:D-fructose-6-phosphate 1-phosphotransferase, EC 2.7.1.146
   H(+) + AMP + D-fructofuranose 1,6-bisphosphate(4-) <=> ADP + beta-D-fructofuranose 6-phosphate(2-)  (intracellular)
   Genes: APAR_RS01845 or APAR_RS01850

27. ATP:3-phospho-D-glycerate 1-phosphotransferase, EC 2.7.2.3
   3-phosphonato-D-glyceroyl phosphate(4-) + ADP <=> 3-phospho-D-glycerate + ATP  (intracellular)
   Genes: APAR_RS04750 or MetaCyc_GH57_956_MONOMER

28. 2-Phospho-D-glycerate 2,3-phosphomutase, EC 5.4.2.1, 5.4.2.4
   3-phospho-D-glycerate <=> 2-phospho-D-glycerate  (intracellular)
   Genes: gpmA or MetaCyc_GH57_750_MONOMER or MetaCyc_GH57_437_MONOMER

29. 2-phospho-D-glycerate hydro-lyase (phosphoenolpyruvate-forming), EC 4.2.1.11
   H2O + phosphoenolpyruvate <=> 2-phospho-D-glycerate  (intracellular)
   Genes: eno or MetaCyc_GH57_369_MONOMER

30. Acetate:CoA ligase (ADP-forming), EC 6.2.1.13
   CoA + acetate + ATP <=> acetyl-CoA(4-) + ADP + phosphate  (intracellular)

31. pyruvate:ferredoxin 2-oxidoreductase (CoA-acetylating), EC 1.2.7.-, 1.2.7.1
   H(+) + CO(2) + reduced ferredoxin + acetyl-CoA(4-) <=> CoA + oxidized ferredoxin + pyruvate  (intracellular)
   Genes: pflB or nifJ or MetaCyc_GH57_1375_MONOMER

32. ATP:pyruvate 2-O-phosphotransferase, EC 2.7.1.40
   pyruvate + ATP <=> H(+) + ADP + phosphoenolpyruvate  (intracellular)
   Genes: pyk or MetaCyc_GH57_1075_MONOMER

33. ATP:oxaloacetate carboxy-lyase (transphosphorylating;phosphoenolpyruvate-forming), EC 4.1.1.49
   CO(2) + ADP + phosphoenolpyruvate <=> ATP + oxaloacetate  (intracellular)
   Genes: APAR_RS05005

34. GTP:oxaloacetate carboxy-lyase (adding GTP;phosphoenolpyruvate-forming), EC 4.1.1.32
   H(+) + oxaloacetate + GTP <=> CO(2) + GDP(2-) + phosphoenolpyruvate  (intracellular)
   Genes: APAR_RS05005

35. ITP:oxaloacetate carboxy-lyase (adding ITP; phosphoenolpyruvate-forming), EC 4.1.1.32, 4.1.1.49
   H(+) + CO(2) + phosphoenolpyruvate + IDP <=> ITP(3-) + oxaloacetate  (intracellular)
   Genes: APAR_RS05005

36. pyruvate:thiamin diphosphate acetaldehydetransferase (decarboxylating), EC 1.2.4.1, 2.2.1.6, 4.1.1.1
   H(+) + H(+) + pyruvate + Thiamine diphosphate <=> CO(2) + 2-Hydroxyethyl-ThPP  (intracellular)